One subsystem of AGORA2 Escherichia coli DEC1C, a genome-scale metabolic model of Escherichia coli DEC1C, version 2.01: 9 reactions and 12 genes.

reaction | equation | compartment | EC | gene rule | PMID
Ferrochelatase, Cytosol | Fe2+ + Protoporphyrin → 2 H+ + Protoheme | cytosol | - | BC57_RS21375 | -
Heme O synthase | Farnesyl diphosphate + H2O + Protoheme → Heme O + Diphosphate | cytosol | 2.5.1.- | BC57_RS21610 | -
glutamate-1-semialdehyde aminotransferase | L-Glutamate 1-semialdehyde ⇌ 5-Amino-4-oxopentanoate | cytosol | 5.4.3.8 | BC57_RS22725 | -
Porphobilinogen Synthase | 2 5-Amino-4-oxopentanoate → 2 H2O + H+ + Porphobilinogen | cytosol | 4.2.1.24 | BC57_RS21880 or WP_000444012.1 | -
Hydroxymethylbilane Synthase | H2O + 4 Porphobilinogen → Hydroxymethylbilane + 4 Ammonium | cytosol | 2.5.1.61, 4.3.1.8 | BC57_RS03210 | -
Uroporphyrinogen-Iii Synthase | Hydroxymethylbilane → H2O + Uroporphyrinogen III | cytosol | 4.2.1.75 | (WP_000026055.1 or BC57_RS03215) or (BC57_RS21965 or WP_000126705.1) | -
Uroporphyrinogen Decarboxylase (Uroporphyrinogen Iii) | 4 H+ + Uroporphyrinogen III → 4 CO2 + Coproporphyrinogen III | cytosol | 4.1.1.37 | BC57_RS02105 | -
Coproporphyrinogen Oxidase (O2 Required) | Coproporphyrinogen III + 2 H+ + O2 → 2 CO2 + 2 H2O + Protoporphyrinogen IX | cytosol | 1.3.3.3 | BC57_RS10505 | -
uroporphyrinogen decarboxylase (uroporphyrinogen I) | UroporphyrinogenI + 4 H+ → 4 CO2 + Coproporphyrinogen I | cytosol | 4.1.1.37 | BC57_RS02105 | -

Subsystem: Heme synthesis